Metabolic pathways - Paenibacillus thiaminolyticus (part 3 of 8)
KEGG pathway pthi01100
Organism: Paenibacillus thiaminolyticus (Prokaryotes > Bacteria > Bacilli > Paenibacillus)
Derived from the reference map by orthology, which does not show that the pathway is active here.
Only part of this genome's gene assignments is listed here.

[Pyrimidine deoxyribonucleotide biosynthesis, UDP => dTTP (module M00938, complete in this genome)]
(3) dUTP <=> dUMP. dUTP + H2O <=> dUMP + Diphosphate (R02100, EC 3.6.1.23). Catalysed by dUTP diphosphatase: dut (NDS46_10970).
(4) dUMP <=> dTMP. dUMP + 5,10-Methylenetetrahydrofolate <=> Dihydrofolate + dTMP (R02101, EC 2.1.1.45). Catalysed by thymidylate synthase: thyA (NDS46_16990), NDS46_27065. Alternatively: 5,10-Methylenetetrahydrofolate + dUMP + NADPH + H+ <=> Tetrahydrofolate + dTMP + NADP+ (R06613, EC 2.1.1.148). Catalysed by thymidylate synthase (FAD): thyX (NDS46_15960).
(5) dTMP <=> dTDP. ATP + dTMP <=> ADP + dTDP (R02094, EC 2.7.4.9). Catalysed by dTMP kinase: tmk (NDS46_00080), tmk (NDS46_30060).
(6) dTDP <=> dTTP. ATP + dTDP <=> ADP + dTTP (R02093, EC 2.7.4.6). Catalysed by nucleoside-diphosphate kinase: ndk.

[UDP-MurNAc biosynthesis, Fru-6P => UDP-MurNAc (module M00995, complete in this genome)]
(1) D-Fructose 6-phosphate <=> D-Glucosamine 6-phosphate. L-Glutamine + D-Fructose 6-phosphate <=> L-Glutamate + D-Glucosamine 6-phosphate (R00768, EC 2.6.1.16). Catalysed by glutamine---fructose-6-phosphate transaminase (isomerizing): NDS46_03310, glmS (NDS46_26260).
(2) D-Glucosamine 6-phosphate <=> alpha-D-Glucosamine 1-phosphate. alpha-D-Glucosamine 1-phosphate <=> D-Glucosamine 6-phosphate (R02060, EC 5.4.2.10). Catalysed by phosphoglucosamine mutase: glmM (NDS46_26265).
(3) alpha-D-Glucosamine 1-phosphate <=> N-Acetyl-alpha-D-glucosamine 1-phosphate. Acetyl-CoA + alpha-D-Glucosamine 1-phosphate <=> CoA + N-Acetyl-alpha-D-glucosamine 1-phosphate (R05332, EC 2.3.1.157). Catalysed by bifunctional UDP-N-acetylglucosamine pyrophosphorylase / glucosamine-1-phosphate N-acetyltransferase: glmU (NDS46_00185).
(4) N-Acetyl-alpha-D-glucosamine 1-phosphate <=> UDP-N-acetyl-alpha-D-glucosamine. UTP + N-Acetyl-alpha-D-glucosamine 1-phosphate <=> Diphosphate + UDP-N-acetyl-alpha-D-glucosamine (R00416, EC 2.7.7.23). Catalysed by bifunctional UDP-N-acetylglucosamine pyrophosphorylase / glucosamine-1-phosphate N-acetyltransferase: glmU.
(5) UDP-N-acetyl-alpha-D-glucosamine <=> UDP-N-acetyl-3-(1-carboxyvinyl)-D-glucosamine. Phosphoenolpyruvate + UDP-N-acetyl-alpha-D-glucosamine <=> UDP-N-acetyl-3-(1-carboxyvinyl)-D-glucosamine + Orthophosphate (R00660, EC 2.5.1.7). Catalysed by UDP-N-acetylglucosamine 1-carboxyvinyltransferase: NDS46_00775, murA (NDS46_09480), murA (NDS46_27555).
(6) UDP-N-acetyl-3-(1-carboxyvinyl)-D-glucosamine <=> UDP-N-acetylmuramate. UDP-N-acetylmuramate + NAD+ <=> UDP-N-acetyl-3-(1-carboxyvinyl)-D-glucosamine + NADH + H+ (R03191, EC 1.3.1.98). Catalysed by UDP-N-acetylmuramate dehydrogenase: murB (NDS46_09475), NDS46_15980. Alternatively: UDP-N-acetylmuramate + NADP+ <=> UDP-N-acetyl-3-(1-carboxyvinyl)-D-glucosamine + NADPH + H+ (R03192, EC 1.3.1.98). Catalysed by UDP-N-acetylmuramate dehydrogenase: murB, NDS46_15980.

[Glyoxylate cycle (module M00012, complete in this genome)]
(1) Acetyl-CoA + Oxaloacetate <=> Citrate. Reaction R00351 (citZ, prpC), as in step 1 of module M00009.
(2) Citrate <=> cis-Aconitate. Reaction R01325 (acnA), as in step 2 of module M00009.
(3) cis-Aconitate <=> Isocitrate. Reaction R01900 (acnA), as in step 2 of module M00009.
(4) Isocitrate <=> Glyoxylate. Isocitrate <=> Succinate + Glyoxylate (R00479, EC 4.1.3.1). Catalysed by isocitrate/methylisocitrate lyase: aceA.
(5) Acetyl-CoA + Glyoxylate <=> (S)-Malate. (S)-Malate + CoA <=> Acetyl-CoA + H2O + Glyoxylate (R00472, EC 2.3.3.9). Catalysed by malate synthase: aceB (NDS46_24545).
(6) (S)-Malate <=> Oxaloacetate. Reaction R00342 (mdh), as in step 10 of module M00009.

[Ornithine biosynthesis, glutamate => ornithine (module M00028, complete in this genome)]
(1) L-Glutamate <=> N-Acetyl-L-glutamate. Acetyl-CoA + L-Glutamate <=> CoA + N-Acetyl-L-glutamate (R00259, EC 2.3.1.1). Catalysed by amino-acid N-acetyltransferase: NDS46_09015; glutamate N-acetyltransferase / amino-acid N-acetyltransferase: argJ (NDS46_27205).
(2) N-Acetyl-L-glutamate <=> N-Acetyl-L-glutamate 5-phosphate. ATP + N-Acetyl-L-glutamate <=> ADP + N-Acetyl-L-glutamate 5-phosphate (R02649, EC 2.7.2.8). Catalysed by acetylglutamate kinase: argB (NDS46_27200).
(3) N-Acetyl-L-glutamate 5-phosphate <=> N-Acetyl-L-glutamate 5-semialdehyde. N-Acetyl-L-glutamate 5-semialdehyde + Orthophosphate + NADP+ <=> N-Acetyl-L-glutamate 5-phosphate + NADPH + H+ (R03443, EC 1.2.1.38). Catalysed by N-acetyl-gamma-glutamyl-phosphate reductase: argC (NDS46_27210).
(4) N-Acetyl-L-glutamate 5-semialdehyde <=> N-Acetylornithine. N-Acetylornithine + 2-Oxoglutarate <=> N-Acetyl-L-glutamate 5-semialdehyde + L-Glutamate (R02283, EC 2.6.1.11). Catalysed by acetylornithine/N-succinyldiaminopimelate aminotransferase: NDS46_27195.
(5) N-Acetylornithine <=> L-Ornithine. N-Acetylornithine + L-Glutamate <=> L-Ornithine + N-Acetyl-L-glutamate (R02282, EC 2.3.1.35). Catalysed by glutamate N-acetyltransferase / amino-acid N-acetyltransferase: argJ.

[Guanine ribonucleotide biosynthesis, IMP => GDP,GTP (module M00050, complete in this genome)]
(1) IMP <=> Xanthosine 5'-phosphate. IMP + NAD+ + H2O <=> Xanthosine 5'-phosphate + NADH + H+ (R01130, EC 1.1.1.205). Catalysed by IMP dehydrogenase: guaB (NDS46_00425).
(2) Xanthosine 5'-phosphate <=> GMP. ATP + Xanthosine 5'-phosphate + Ammonia <=> AMP + Diphosphate + GMP (R01230, EC 6.3.5.2). Catalysed by GMP synthase (glutamine-hydrolysing): guaA (NDS46_03940). Alternatively: ATP + Xanthosine 5'-phosphate + L-Glutamine + H2O <=> AMP + Diphosphate + GMP + L-Glutamate (R01231, EC 6.3.5.2). Catalysed by GMP synthase (glutamine-hydrolysing): guaA.
(3) GMP <=> GDP. ATP + GMP <=> ADP + GDP (R00332, EC 2.7.4.8). Catalysed by guanylate kinase: gmk (NDS46_09945).
(4) GDP <=> GTP. ATP + GDP <=> ADP + GTP (R00330, EC 2.7.4.6). Catalysed by nucleoside-diphosphate kinase: ndk.

[Pyrimidine ribonucleotide biosynthesis, UMP => UDP/UTP,CDP/CTP (module M00052, complete in this genome)]
(1) UMP <=> UDP. ATP + UMP <=> ADP + UDP (R00158, EC 2.7.4.22). Catalysed by uridylate kinase: pyrH (NDS46_10865).
(2) UDP <=> UTP. ATP + UDP <=> ADP + UTP (R00156, EC 2.7.4.6). Catalysed by nucleoside-diphosphate kinase: ndk.
(3) UTP <=> CTP. ATP + UTP + Ammonia <=> ADP + Orthophosphate + CTP (R00571, EC 6.3.4.2). Catalysed by CTP synthase: NDS46_00760. Alternatively: ATP + UTP + L-Glutamine + H2O <=> ADP + Orthophosphate + CTP + L-Glutamate (R00573, EC 6.3.4.2). Catalysed by CTP synthase: NDS46_00760.
(4) CTP <=> CDP. ATP + CDP <=> ADP + CTP (R00570, EC 2.7.4.6). Catalysed by nucleoside-diphosphate kinase: ndk.

[Ectoine biosynthesis, aspartate => ectoine (module M00033, complete in this genome)]
(1) L-Aspartate <=> 4-Phospho-L-aspartate. Reaction R00480 (dapG, NDS46_18495), as in step 1 of module M00017.
(2) 4-Phospho-L-aspartate <=> L-Aspartate 4-semialdehyde. Reaction R02291 (NDS46_10985), as in step 2 of module M00017.
(3) L-Aspartate 4-semialdehyde <=> L-2,4-Diaminobutanoate. L-Glutamate + L-Aspartate 4-semialdehyde <=> 2-Oxoglutarate + L-2,4-Diaminobutanoate (R06977, EC 2.6.1.76). Catalysed by diaminobutyrate-2-oxoglutarate transaminase: ectB (NDS46_25645), ectB (NDS46_26210).
(4) L-2,4-Diaminobutanoate <=> N(gamma)-Acetyldiaminobutyrate. L-2,4-Diaminobutanoate + Acetyl-CoA <=> N(gamma)-Acetyldiaminobutyrate + CoA (R06978, EC 2.3.1.178). Catalysed by L-2,4-diaminobutyric acid acetyltransferase: ectA (NDS46_25650).
(5) N(gamma)-Acetyldiaminobutyrate <=> Ectoine. N(gamma)-Acetyldiaminobutyrate <=> H2O + Ectoine (R06979, EC 4.2.1.108). Catalysed by L-ectoine synthase: NDS46_25640.

[Pentose phosphate pathway, oxidative phase, glucose-6P => ribulose-5P (module M00006, complete in this genome)]
(1) beta-D-Glucose 6-phosphate <=> D-Glucono-1,5-lactone 6-phosphate. beta-D-Glucose 6-phosphate + NADP+ <=> D-Glucono-1,5-lactone 6-phosphate + NADPH + H+ (R02736, EC 1.1.1.363, 1.1.1.49). Catalysed by glucose-6-phosphate 1-dehydrogenase: zwf (NDS46_06275), zwf (NDS46_12065). Alternatively: beta-D-Glucose 6-phosphate + NAD+ <=> D-Glucono-1,5-lactone 6-phosphate + NADH + H+ (R10907, EC 1.1.1.363). Catalysed by glucose-6-phosphate 1-dehydrogenase: zwf.
(2) D-Glucono-1,5-lactone 6-phosphate <=> 6-Phospho-D-gluconate. D-Glucono-1,5-lactone 6-phosphate + H2O <=> 6-Phospho-D-gluconate (R02035, EC 3.1.1.31). Catalysed by 6-phosphogluconolactonase: NDS46_11810.
(3) 6-Phospho-D-gluconate <=> D-Ribulose 5-phosphate. 6-Phospho-D-gluconate + NADP+ <=> D-Ribulose 5-phosphate + CO2 + NADPH + H+ (R01528, EC 1.1.1.44). Catalysed by 6-phosphogluconate dehydrogenase: gndA (NDS46_09725), gnd (NDS46_16845). Alternatively: 6-Phospho-D-gluconate + NAD+ <=> D-Ribulose 5-phosphate + CO2 + NADH + H+ (R10221, EC 1.1.1.343). Catalysed by 6-phosphogluconate dehydrogenase: gndA, gnd.

[NAD biosynthesis, aspartate => quinolinate => NAD (module M00115, complete in this genome)]
(1) L-Aspartate <=> Iminoaspartate. L-Aspartate + Oxygen <=> Iminoaspartate + Hydrogen peroxide (R00481, EC 1.4.3.16). Catalysed by L-aspartate oxidase: nadB (NDS46_00320).
(2) Iminoaspartate <=> Quinolinate. Quinolinate + 2 H2O + Orthophosphate <=> Iminoaspartate + Glycerone phosphate (R04292, EC 2.5.1.72). Catalysed by quinolinate synthase: nadA (NDS46_00315).
(3) Quinolinate <=> Nicotinate D-ribonucleotide. Nicotinate D-ribonucleotide + Diphosphate + CO2 <=> Quinolinate + 5-Phospho-alpha-D-ribose 1-diphosphate (R03348, EC 2.4.2.19). Catalysed by nicotinate-nucleotide pyrophosphorylase (carboxylating): nadC (NDS46_00325).
(4) Nicotinate D-ribonucleotide <=> Deamino-NAD+. ATP + Nicotinate D-ribonucleotide <=> Diphosphate + Deamino-NAD+ (R03005, EC 2.7.7.18). Catalysed by nicotinate-nucleotide adenylyltransferase: NDS46_08895.
(5) Deamino-NAD+ <=> NAD+. ATP + Deamino-NAD+ + Ammonia <=> AMP + Diphosphate + NAD+ (R00189, EC 6.3.1.5). Catalysed by NAD+ synthase: nadE (NDS46_02740).

[Pantothenate biosynthesis, valine/L-aspartate => pantothenate (module M00119, complete in this genome)]
(1) L-Valine <=> 3-Methyl-2-oxobutanoic acid. Reaction R01214 (ilvE), as in step 5 of module M00019.
(2) 3-Methyl-2-oxobutanoic acid <=> 2-Dehydropantoate. 5,10-Methylenetetrahydrofolate + 3-Methyl-2-oxobutanoic acid + H2O <=> Tetrahydrofolate + 2-Dehydropantoate (R01226, EC 2.1.2.11). Catalysed by 3-methyl-2-oxobutanoate hydroxymethyltransferase: panB (NDS46_17630).
(3) 2-Dehydropantoate <=> (R)-Pantoate. (R)-Pantoate + NADP+ <=> 2-Dehydropantoate + NADPH + H+ (R02472, EC 1.1.1.169). Catalysed by 2-dehydropantoate 2-reductase: NDS46_09395.
(4) New starting compound: L-Aspartate <=> beta-Alanine. L-Aspartate <=> beta-Alanine + CO2 (R00489, EC 4.1.1.11). Catalysed by aspartate 1-decarboxylase: NDS46_17620.
(5) (R)-Pantoate + beta-Alanine <=> Pantothenate. ATP + (R)-Pantoate + beta-Alanine <=> AMP + Diphosphate + Pantothenate (R02473, EC 6.3.2.1). Catalysed by pantoate--beta-alanine ligase: panC (NDS46_17625).

[Coenzyme A biosynthesis, pantothenate => CoA (module M00120, complete in this genome)]
(1) Pantothenate <=> D-4'-Phosphopantothenate. ATP + Pantothenate <=> ADP + D-4'-Phosphopantothenate (R03018, EC 2.7.1.33). Catalysed by type I pantothenate kinase: coaA (NDS46_11990); type III pantothenate kinase: NDS46_00330.
(2) D-4'-Phosphopantothenate <=> (R)-4'-Phosphopantothenoyl-L-cysteine. CTP + D-4'-Phosphopantothenate + L-Cysteine <=> CMP + Diphosphate + (R)-4'-Phosphopantothenoyl-L-cysteine (R04231, EC 6.3.2.5). Catalysed by phosphopantothenoylcysteine decarboxylase / phosphopantothenate---cysteine ligase: coaBC (NDS46_09955).
(3) (R)-4'-Phosphopantothenoyl-L-cysteine <=> Pantetheine 4'-phosphate. (R)-4'-Phosphopantothenoyl-L-cysteine <=> Pantetheine 4'-phosphate + CO2 (R03269, EC 4.1.1.36). Catalysed by phosphopantothenoylcysteine decarboxylase / phosphopantothenate---cysteine ligase: coaBC.
(4) Pantetheine 4'-phosphate <=> Dephospho-CoA. ATP + Pantetheine 4'-phosphate <=> Diphosphate + Dephospho-CoA (R03035, EC 2.7.7.3). Catalysed by pantetheine-phosphate adenylyltransferase: coaD (NDS46_10375).
(5) Dephospho-CoA <=> CoA. ATP + Dephospho-CoA <=> ADP + CoA (R00130, EC 2.7.1.24). Catalysed by dephospho-CoA kinase: coaE (NDS46_21245).

[Biotin biosynthesis, pimeloyl-ACP/CoA => biotin (module M00123, complete in this genome)]
(1) Pimeloyl-[acyl-carrier protein] <=> 8-Amino-7-oxononanoate. Pimeloyl-[acyl-carrier protein] + L-Alanine <=> 8-Amino-7-oxononanoate + Acyl-carrier protein + CO2 (R10124, EC 2.3.1.47). Catalysed by 8-amino-7-oxononanoate synthase: NDS46_03285.
(2) New starting compound: Pimeloyl-CoA <=> 8-Amino-7-oxononanoate. Pimeloyl-CoA + L-Alanine <=> 8-Amino-7-oxononanoate + CoA + CO2 (R03210, EC 2.3.1.47). Catalysed by 8-amino-7-oxononanoate synthase: NDS46_03285.
(3) 8-Amino-7-oxononanoate <=> 7,8-Diaminononanoate. S-Adenosyl-L-methionine + 8-Amino-7-oxononanoate <=> S-Adenosyl-4-methylthio-2-oxobutanoate + 7,8-Diaminononanoate (R03231, EC 2.6.1.62). Catalysed by adenosylmethionine---8-amino-7-oxononanoate aminotransferase: bioA (NDS46_02775).
(4) 7,8-Diaminononanoate <=> Dethiobiotin. ATP + 7,8-Diaminononanoate + CO2 <=> ADP + Orthophosphate + Dethiobiotin (R03182, EC 6.3.3.3). Catalysed by dethiobiotin synthetase: bioD (NDS46_03275).
(5) Dethiobiotin <=> Biotin. Dethiobiotin + Sulfur donor + 2 S-Adenosyl-L-methionine + 2 e- + 2 H+ <=> Biotin + 2 L-Methionine + 2 5'-Deoxyadenosine (R01078, EC 2.8.1.6). Catalysed by biotin synthase: bioB (NDS46_03280).

[Molybdenum cofactor biosynthesis, GTP => molybdenum cofactor (module M00880, complete in this genome)]
(1) GTP <=> (8S)-3',8-Cyclo-7,8-dihydroguanosine 5'-triphosphate. GTP + S-Adenosyl-L-methionine + Reduced acceptor <=> (8S)-3',8-Cyclo-7,8-dihydroguanosine 5'-triphosphate + 5'-Deoxyadenosine + L-Methionine + Acceptor (R09394, EC 4.1.99.22). Catalysed by GTP 3',8-cyclase: moaA (NDS46_16670).
(2) (8S)-3',8-Cyclo-7,8-dihydroguanosine 5'-triphosphate <=> Precursor Z. (8S)-3',8-Cyclo-7,8-dihydroguanosine 5'-triphosphate + H2O <=> Precursor Z + Diphosphate (R11372, EC 4.6.1.17). Catalysed by cyclic pyranopterin monophosphate synthase: moaC (NDS46_16680).
(3) Precursor Z <=> Molybdopterin. Precursor Z + 2 Thiocarboxy-[sulfur-carrier protein] <=> Molybdopterin + 2 Sulfur-carrier protein (R09395, EC 2.8.1.12). Catalysed by molybdopterin synthase catalytic subunit: NDS46_16675.
(4) Molybdopterin <=> Adenylated molybdopterin. ATP + Molybdopterin <=> Diphosphate + Adenylated molybdopterin (R09726, EC 2.7.7.75). Catalysed by molybdopterin adenylyltransferase: NDS46_24895.
(5) Adenylated molybdopterin <=> Molybdoenzyme molybdenum cofactor. Adenylated molybdopterin + Molybdate <=> Molybdoenzyme molybdenum cofactor + AMP + H2O (R09735, EC 2.10.1.1). Catalysed by molybdopterin molybdotransferase: NDS46_16725.

[Adenine ribonucleotide biosynthesis, IMP => ADP,ATP (module M00049, complete in this genome)]
(1) IMP <=> N6-(1,2-Dicarboxyethyl)-AMP. GTP + IMP + L-Aspartate <=> GDP + Orthophosphate + N6-(1,2-Dicarboxyethyl)-AMP (R01135, EC 6.3.4.4). Catalysed by adenylosuccinate synthase: NDS46_29500.
(2) N6-(1,2-Dicarboxyethyl)-AMP <=> AMP. N6-(1,2-Dicarboxyethyl)-AMP <=> Fumarate + AMP (R01083, EC 4.3.2.2). Catalysed by adenylosuccinate lyase: purB.
(3) AMP <=> ADP. ATP + AMP <=> 2 ADP (R00127, EC 2.7.4.3). Catalysed by adenylate kinase: NDS46_26545.
(4) ADP <=> ATP. ATP + NDP <=> ADP + Nucleoside triphosphate (R00331, EC 2.7.4.6). Catalysed by nucleoside-diphosphate kinase: ndk.

[Polyamine biosynthesis, arginine => agmatine => putrescine => spermidine (module M00133, complete in this genome)]
(1) L-Arginine <=> Agmatine. L-Arginine <=> Agmatine + CO2 (R00566, EC 4.1.1.19). Catalysed by arginine decarboxylase: NDS46_09705.
(2) Agmatine <=> Putrescine. Agmatine + H2O <=> Putrescine + Urea (R01157, EC 3.5.3.11). Catalysed by agmatinase: speB (NDS46_00680).
(3) New starting compound: S-Adenosyl-L-methionine <=> S-Adenosylmethioninamine. Reaction R00178 (speD), as in step 2 of module M00034.
(4) S-Adenosylmethioninamine + Putrescine <=> Spermidine. Reaction R01920 (speE), as in step 3 of module M00034.

[C1-unit interconversion, prokaryotes (module M00140, complete in this genome)]
(1) Tetrahydrofolate <=> 5,10-Methylenetetrahydrofolate. 5,10-Methylenetetrahydrofolate + Glycine + H2O <=> Tetrahydrofolate + L-Serine (R00945, EC 2.1.2.1). Catalysed by glycine hydroxymethyltransferase: NDS46_27685.
(2) 5,10-Methylenetetrahydrofolate <=> 5,10-Methenyltetrahydrofolate. 5,10-Methylenetetrahydrofolate + NADP+ <=> 5,10-Methenyltetrahydrofolate + NADPH (R01220, EC 1.5.1.5). Catalysed by methylenetetrahydrofolate dehydrogenase (NADP+) / methenyltetrahydrofolate cyclohydrolase: folD (NDS46_18400).
(3) 5,10-Methenyltetrahydrofolate <=> 10-Formyltetrahydrofolate. 5,10-Methenyltetrahydrofolate + H2O <=> 10-Formyltetrahydrofolate + H+ (R01655, EC 3.5.4.9). Catalysed by methylenetetrahydrofolate dehydrogenase (NADP+) / methenyltetrahydrofolate cyclohydrolase: folD.
(4) 10-Formyltetrahydrofolate <=> Tetrahydrofolate. Tetrahydrofolate + Formate + ATP <=> ADP + Orthophosphate + 10-Formyltetrahydrofolate (R00943, EC 6.3.4.3). Catalysed by formate--tetrahydrofolate ligase: NDS46_01810.

[Histidine degradation, histidine => N-formiminoglutamate => glutamate (module M00045, complete in this genome)]
(1) L-Histidine <=> Urocanate. L-Histidine <=> Urocanate + Ammonia (R01168, EC 4.3.1.3). Catalysed by histidine ammonia-lyase: hutH (NDS46_17015).
(2) Urocanate <=> 4-Imidazolone-5-propanoate. 4-Imidazolone-5-propanoate <=> Urocanate + H2O (R02914, EC 4.2.1.49). Catalysed by urocanate hydratase: hutU (NDS46_17005).
(3) 4-Imidazolone-5-propanoate <=> N-Formimino-L-glutamate. 4-Imidazolone-5-propanoate + H2O <=> N-Formimino-L-glutamate (R02288, EC 3.5.2.7). Catalysed by imidazolonepropionase: hutI (NDS46_17000).
(4) N-Formimino-L-glutamate <=> N-Formyl-L-glutamate. Reaction R02286.
(5) N-Formyl-L-glutamate <=> L-Glutamate. Reaction R00525.
* Alternative to steps 4-5: N-Formimino-L-glutamate <=> L-Glutamate. N-Formimino-L-glutamate + H2O <=> L-Glutamate + Formamide (R02285, EC 3.5.3.8). Catalysed by formiminoglutamase: hutG (NDS46_12415).

[Glycine cleavage system (module M00621, complete in this genome)]
(1) Glycine + Lipoylprotein <=> [Protein]-S8-aminomethyldihydrolipoyllysine + CO2 (R03425, EC 1.4.4.2). Catalysed by glycine cleavage system P protein (glycine dehydrogenase) subunit 1: gcvPA (NDS46_11705); glycine cleavage system P protein (glycine dehydrogenase) subunit 2: gcvPB (NDS46_11700).
(2) [Protein]-S8-aminomethyldihydrolipoyllysine + Tetrahydrofolate <=> Dihydrolipoylprotein + 5,10-Methylenetetrahydrofolate + Ammonia (R04125, EC 2.1.2.10). Catalysed by glycine cleavage system T protein (aminomethyltransferase): gcvT (NDS46_11710).
(3) Dihydrolipoylprotein <=> Lipoylprotein. Dihydrolipoylprotein + NAD+ <=> Lipoylprotein + NADH + H+ (R03815, EC 1.8.1.4). Catalysed by dihydrolipoyl dehydrogenase: lpdA.
(4) From the substrate of step 2: Glycine + Tetrahydrofolate <=> Ammonia + 5,10-Methylenetetrahydrofolate. Glycine + Tetrahydrofolate + NAD+ <=> 5,10-Methylenetetrahydrofolate + Ammonia + CO2 + NADH + H+ (R01221, EC 1.4.1.27). Catalysed by glycine cleavage system P protein (glycine dehydrogenase) subunit 1: gcvPA; glycine cleavage system P protein (glycine dehydrogenase) subunit 2: gcvPB; dihydrolipoyl dehydrogenase: lpdA; glycine cleavage system T protein (aminomethyltransferase): gcvT; glycine cleavage system H protein: gcvH (NDS46_11715).

[Galactose degradation, Leloir pathway, galactose => alpha-D-glucose-1P (module M00632, complete in this genome)]
(1) D-Galactose <=> alpha-D-Galactose (R10619, EC 5.1.3.3). Catalysed by aldose 1-epimerase: NDS46_06415.
(2) alpha-D-Galactose <=> alpha-D-Galactose 1-phosphate. ATP + alpha-D-Galactose <=> ADP + alpha-D-Galactose 1-phosphate (R01092, EC 2.7.1.6). Catalysed by galactokinase: NDS46_08335.
(3) alpha-D-Galactose 1-phosphate + UDP-glucose <=> UDP-alpha-D-galactose + D-Glucose 1-phosphate. UDP-glucose + alpha-D-Galactose 1-phosphate <=> D-Glucose 1-phosphate + UDP-alpha-D-galactose (R00955, EC 2.7.7.12). Catalysed by UDPglucose--hexose-1-phosphate uridylyltransferase: NDS46_08345.
(4) UDP-alpha-D-galactose <=> UDP-glucose. UDP-glucose <=> UDP-alpha-D-galactose (R00291, EC 5.1.3.2). Catalysed by UDP-glucose 4-epimerase: galE (NDS46_02000), galE (NDS46_08340).

[Leucine biosynthesis, 2-oxoisovalerate => 2-oxoisocaproate (module M00432, complete in this genome)]
(1) 3-Methyl-2-oxobutanoic acid + Acetyl-CoA <=> alpha-Isopropylmalate. alpha-Isopropylmalate + CoA <=> Acetyl-CoA + 3-Methyl-2-oxobutanoic acid + H2O (R01213, EC 2.3.3.13). Catalysed by 2-isopropylmalate synthase: cimA (NDS46_20855), NDS46_22960, NDS46_24930.
(2) alpha-Isopropylmalate => (2R,3S)-3-Isopropylmalate. alpha-Isopropylmalate <=> 2-Isopropylmaleate + H2O (R03968, EC 4.2.1.33). Catalysed by 3-isopropylmalate/(R)-2-methylmalate dehydratase large subunit: leuC (NDS46_17505); 3-isopropylmalate/(R)-2-methylmalate dehydratase small subunit: leuD (NDS46_17500). Then: (2R,3S)-3-Isopropylmalate <=> 2-Isopropylmaleate + H2O (R04001, EC 4.2.1.33). Catalysed by 3-isopropylmalate/(R)-2-methylmalate dehydratase large subunit: leuC; 3-isopropylmalate/(R)-2-methylmalate dehydratase small subunit: leuD.
(3) (2R,3S)-3-Isopropylmalate <=> 4-Methyl-2-oxopentanoate. (2R,3S)-3-Isopropylmalate + NAD+ <=> (2S)-2-Isopropyl-3-oxosuccinate + NADH + H+ (R04426, EC 1.1.1.85). Catalysed by 3-isopropylmalate dehydrogenase: leuB (NDS46_22815). Then: 4-Methyl-2-oxopentanoate + CO2 <=> (2S)-2-Isopropyl-3-oxosuccinate (R01652). Non-enzymatic.

[Fatty acid biosynthesis, initiation (module M00082, complete in this genome)]
(1) Acetyl-CoA <=> Malonyl-CoA. ATP + Acetyl-CoA + HCO3- <=> ADP + Orthophosphate + Malonyl-CoA (R00742, EC 6.4.1.2). Catalysed by acetyl-CoA carboxylase, biotin carboxylase subunit: NDS46_14915, accC (NDS46_18425); acetyl-CoA carboxylase carboxyl transferase subunit alpha: accA (NDS46_21440); acetyl-CoA carboxylase carboxyl transferase subunit beta: accD (NDS46_21445); acetyl-CoA carboxylase biotin carboxyl carrier protein: NDS46_14910, accB (NDS46_18430).
(2) Malonyl-CoA <=> Malonyl-[acyl-carrier protein]. Malonyl-CoA + Acyl-carrier protein <=> CoA + Malonyl-[acyl-carrier protein] (R01626, EC 2.3.1.39). Catalysed by [acyl-carrier-protein] S-malonyltransferase: fabD (NDS46_10420).
(3) From the substrate of step 1: Acetyl-CoA <=> Acetyl-[acyl-carrier protein]. Reaction R01624.
(4) Acetyl-[acyl-carrier protein] + Malonyl-[acyl-carrier protein] <=> Acetoacetyl-[acp]. Reaction R04355 (fabF), as in step 1 of module M00083.
* Alternative to steps 3-4: Acetyl-CoA + Malonyl-[acyl-carrier protein] <=> Acetoacetyl-[acp]. Acetyl-CoA + Malonyl-[acyl-carrier protein] <=> Acetoacetyl-[acp] + CoA + CO2 (R10707, EC 2.3.1.180). Catalysed by 3-oxoacyl-[acyl-carrier-protein] synthase III: NDS46_06565, NDS46_07270, NDS46_10415, NDS46_14035.

[dTDP-L-Rha biosynthesis, Glc-1P => dTDP-L-Rha (module M00793, complete in this genome)]
(1) D-Glucose 1-phosphate <=> dTDP-glucose. dTTP + D-Glucose 1-phosphate <=> Diphosphate + dTDP-glucose (R02328, EC 2.7.7.24). Catalysed by glucose-1-phosphate thymidylyltransferase: NDS46_07215, NDS46_19860, NDS46_26945.
(2) dTDP-glucose <=> dTDP-4-oxo-6-deoxy-D-glucose. dTDP-glucose <=> dTDP-4-oxo-6-deoxy-D-glucose + H2O (R06513, EC 4.2.1.46). Catalysed by dTDP-glucose 4,6-dehydratase: rfbB (NDS46_07220), rfbB (NDS46_26935).
(3) dTDP-4-oxo-6-deoxy-D-glucose <=> dTDP-4-dehydro-beta-L-rhamnose (R06514, EC 5.1.3.13). Catalysed by dTDP-4-dehydrorhamnose 3,5-epimerase: rfbC (NDS46_25025), rfbC (NDS46_26940).
(4) dTDP-4-dehydro-beta-L-rhamnose <=> dTDP-L-rhamnose. dTDP-L-rhamnose + NADP+ <=> dTDP-4-dehydro-beta-L-rhamnose + NADPH + H+ (R02777, EC 1.1.1.133). Catalysed by dTDP-4-dehydrorhamnose reductase: rfbD (NDS46_25020), rfbD (NDS46_26930).

[Lipoic acid biosynthesis, plants and bacteria, octanoyl-ACP => dihydrolipoyl-E2/H (module M00881, complete in this genome)]
(1) Octanoyl-[acp] <=> [Lipoyl-carrier protein E2]-N6-octanoyl-L-lysine. Octanoyl-[acp] + Lipoyl-carrier protein E2 <=> [Lipoyl-carrier protein E2]-N6-octanoyl-L-lysine + Acyl-carrier protein (R12427, EC 2.3.1.181). Catalysed by lipoyl(octanoyl) transferase: lipB (NDS46_18265).
(2) [Lipoyl-carrier protein E2]-N6-octanoyl-L-lysine <=> Enzyme N6-(dihydrolipoyl)lysine. [Lipoyl-carrier protein E2]-N6-octanoyl-L-lysine + [Fe-S] cluster scaffold protein carrying a [4Fe-4S]2+ cluster + 2 S-Adenosyl-L-methionine + 2 Reduced [2Fe-2S] ferredoxin + 8 H+ <=> Enzyme N6-(dihydrolipoyl)lysine + [Fe-S] cluster scaffold protein + 2 Hydrogen sulfide + 4 Fe2+ + 2 L-Methionine + 2 5'-Deoxyadenosine + 2 Oxidized [2Fe-2S] ferredoxin (R12423, EC 2.8.1.8). Catalysed by lipoyl synthase: lipA (NDS46_06350).
(3) From the substrate of step 1: Octanoyl-[acp] <=> [Glycine cleavage system H]-N6-octanoyl-L-lysine. Octanoyl-[acp] + Glycine cleavage system H <=> [Glycine cleavage system H]-N6-octanoyl-L-lysine + Acyl-carrier protein (R12428, EC 2.3.1.181). Catalysed by lipoyl(octanoyl) transferase: lipB.
(4) [Glycine cleavage system H]-N6-octanoyl-L-lysine <=> Dihydrolipoylprotein. [Glycine cleavage system H]-N6-octanoyl-L-lysine + [Fe-S] cluster scaffold protein carrying a [4Fe-4S]2+ cluster + 2 S-Adenosyl-L-methionine + 2 Reduced [2Fe-2S] ferredoxin + 8 H+ <=> Dihydrolipoylprotein + [Fe-S] cluster scaffold protein + 2 Hydrogen sulfide + 4 Fe2+ + 2 L-Methionine + 2 5'-Deoxyadenosine + 2 Oxidized [2Fe-2S] ferredoxin (R12424, EC 2.8.1.8). Catalysed by lipoyl synthase: lipA.

[Proline metabolism (module M00972, complete in this genome)]
(1) L-Ornithine <=> L-Glutamate 5-semialdehyde. L-Ornithine + 2-Oxoglutarate <=> L-Glutamate 5-semialdehyde + L-Glutamate (R00667, EC 2.6.1.13). Catalysed by ornithine--oxo-acid transaminase: NDS46_24355.
(2) L-Glutamate 5-semialdehyde <=> (S)-1-Pyrroline-5-carboxylate. L-Glutamate 5-semialdehyde <=> (S)-1-Pyrroline-5-carboxylate + H2O (R03314). Non-enzymatic.
(3) (S)-1-Pyrroline-5-carboxylate <=> L-Proline. L-Proline + NAD+ <=> (S)-1-Pyrroline-5-carboxylate + NADH + H+ (R01248, EC 1.5.1.2). Catalysed by pyrroline-5-carboxylate reductase: proC (NDS46_17545). Alternatively: L-Proline + NADP+ <=> (S)-1-Pyrroline-5-carboxylate + NADPH + H+ (R01251, EC 1.5.1.2). Catalysed by pyrroline-5-carboxylate reductase: proC.
(4) L-Proline <=> (S)-1-Pyrroline-5-carboxylate. L-Proline + Quinone <=> (S)-1-Pyrroline-5-carboxylate + Hydroquinone (R01253, EC 1.5.5.2). Catalysed by proline dehydrogenase: NDS46_19465.

[Thiamine salvage pathway, HMP/HET => TMP (module M00899, complete in this genome)]
(1) 5-(2-Hydroxyethyl)-4-methylthiazole <=> 4-Methyl-5-(2-phosphooxyethyl)thiazole. ATP + 5-(2-Hydroxyethyl)-4-methylthiazole <=> ADP + 4-Methyl-5-(2-phosphooxyethyl)thiazole (R04448, EC 2.7.1.50). Catalysed by hydroxyethylthiazole kinase: thiM (NDS46_27085).
(2) New starting compound: 4-Amino-5-hydroxymethyl-2-methylpyrimidine <=> 4-Amino-2-methyl-5-(phosphooxymethyl)pyrimidine. ATP + 4-Amino-5-hydroxymethyl-2-methylpyrimidine <=> ADP + 4-Amino-2-methyl-5-(phosphooxymethyl)pyrimidine (R03471, EC 2.7.1.49). Catalysed by hydroxymethylpyrimidine/phosphomethylpyrimidine kinase: thiD (NDS46_27080).
(3) 4-Amino-2-methyl-5-(phosphooxymethyl)pyrimidine <=> 4-Amino-5-hydroxymethyl-2-methylpyrimidine diphosphate. ATP + 4-Amino-2-methyl-5-(phosphooxymethyl)pyrimidine <=> ADP + 4-Amino-5-hydroxymethyl-2-methylpyrimidine diphosphate (R04509, EC 2.7.4.7). Catalysed by hydroxymethylpyrimidine/phosphomethylpyrimidine kinase: thiD.
(4) 4-Amino-5-hydroxymethyl-2-methylpyrimidine diphosphate + 4-Methyl-5-(2-phosphooxyethyl)thiazole <=> Thiamin monophosphate. 4-Amino-5-hydroxymethyl-2-methylpyrimidine diphosphate + 4-Methyl-5-(2-phosphooxyethyl)thiazole <=> Diphosphate + Thiamin monophosphate (R03223, EC 2.5.1.3). Catalysed by thiamine-phosphate pyrophosphorylase: thiE (NDS46_27075).

[Serine biosynthesis, glycerate-3P => serine (module M00020, complete in this genome)]
(1) 3-Phospho-D-glycerate <=> 3-Phosphonooxypyruvate. 3-Phospho-D-glycerate + NAD+ <=> 3-Phosphonooxypyruvate + NADH + H+ (R01513, EC 1.1.1.95). Catalysed by D-3-phosphoglycerate dehydrogenase / 2-oxoglutarate reductase: serA (NDS46_18010).
(2) 3-Phosphonooxypyruvate <=> O-Phospho-L-serine. O-Phospho-L-serine + 2-Oxoglutarate <=> 3-Phosphonooxypyruvate + L-Glutamate (R04173, EC 2.6.1.52). Catalysed by phosphoserine aminotransferase: serC (NDS46_22070).
(3) O-Phospho-L-serine <=> L-Serine. O-Phospho-L-serine + H2O <=> L-Serine + Orthophosphate (R00582, EC 3.1.3.3). Catalysed by phosphoserine phosphatase: NDS46_17170.

[C10-C20 isoprenoid biosynthesis, bacteria (module M00364, complete in this genome)]
(1) Dimethylallyl diphosphate + Isopentenyl diphosphate <=> Geranyl diphosphate. Dimethylallyl diphosphate + Isopentenyl diphosphate <=> Diphosphate + Geranyl diphosphate (R01658, EC 2.5.1.1). Catalysed by geranylgeranyl diphosphate synthase, type II: NDS46_18385.
(2) Geranyl diphosphate + Isopentenyl diphosphate <=> trans,trans-Farnesyl diphosphate. Geranyl diphosphate + Isopentenyl diphosphate <=> Diphosphate + trans,trans-Farnesyl diphosphate (R02003, EC 2.5.1.10). Catalysed by geranylgeranyl diphosphate synthase, type II: NDS46_18385.
(3) trans,trans-Farnesyl diphosphate + Isopentenyl diphosphate <=> Geranylgeranyl diphosphate. trans,trans-Farnesyl diphosphate + Isopentenyl diphosphate <=> Diphosphate + Geranylgeranyl diphosphate (R02061, EC 2.5.1.29). Catalysed by geranylgeranyl diphosphate synthase, type II: NDS46_18385.

[Proline biosynthesis, glutamate => proline (module M00015, complete in this genome)]
(1) L-Glutamate <=> L-Glutamyl 5-phosphate. ATP + L-Glutamate <=> ADP + L-Glutamyl 5-phosphate (R00239, EC 2.7.2.11). Catalysed by glutamate 5-kinase: proB (NDS46_17535).
(2) L-Glutamyl 5-phosphate <=> L-Glutamate 5-semialdehyde. L-Glutamate 5-semialdehyde + Orthophosphate + NADP+ <=> L-Glutamyl 5-phosphate + NADPH + H+ (R03313, EC 1.2.1.41). Catalysed by glutamate-5-semialdehyde dehydrogenase: NDS46_17540.
(3) L-Glutamate 5-semialdehyde <=> (S)-1-Pyrroline-5-carboxylate. L-Glutamate 5-semialdehyde <=> (S)-1-Pyrroline-5-carboxylate + H2O (R03314). Non-enzymatic.
(4) (S)-1-Pyrroline-5-carboxylate <=> L-Proline. Reaction R01251 (proC), as in step 3 of module M00972.

[UDP-Glc biosynthesis, Glc => UDP-Glc (module M00549, complete in this genome)]
(1) alpha-D-Glucose <=> alpha-D-Glucose 6-phosphate. Reaction R01786 (NDS46_01020, NDS46_25375), as in step 1 of module M00001.
(2) alpha-D-Glucose 6-phosphate <=> D-Glucose 1-phosphate. D-Glucose 1-phosphate <=> alpha-D-Glucose 6-phosphate (R00959, EC 5.4.2.2). Catalysed by phosphoglucomutase: NDS46_02260.
(3) D-Glucose 1-phosphate <=> UDP-glucose. UTP + D-Glucose 1-phosphate <=> Diphosphate + UDP-glucose (R00289, EC 2.7.7.9). Catalysed by UTP--glucose-1-phosphate uridylyltransferase: galU (NDS46_01930), galU (NDS46_27010).

[Pyruvate oxidation, pyruvate => acetyl-CoA (module M00307, complete in this genome)]
(1) Pyruvate + Thiamin diphosphate => 2-(alpha-Hydroxyethyl)thiamine diphosphate. Pyruvate + Thiamin diphosphate <=> 2-(alpha-Hydroxyethyl)thiamine diphosphate + CO2 (R00014, EC 1.2.4.1, 2.2.1.6). Catalysed by pyruvate dehydrogenase E1 component subunit alpha: pdhA (NDS46_17035); pyruvate dehydrogenase E1 component subunit beta: NDS46_17030; acetolactate synthase I/II/III large subunit: NDS46_14735, ilvB; acetolactate synthase I/III small subunit: ilvN.
